apigenin glycosides biosynthesis in an organism or community that the file does not name
Subsystem of Prokaryote_Universal (emmamglass/reconstructor), a genome-scale metabolic model of an organism or community that the file does not name. It holds 3 reactions.
The model file names no subsystems; reactions are grouped by the subsystem or pathway that their identifiers have in BiGG, VMH, KEGG or MetaCyc, so a group may be only a fragment of its pathway.

reaction | equation | compartment | EC | gene rule | PMID
RXN-5021 | H+ + Apigenin + UDP-GLUCOSE <=> UDP + Cosmetin | cytosol | 2.4.1.81 | - | -
malonyl-CoA:flavone-7-O-beta-D-glucoside 6''-O-malonyltransferase | Malonyl-CoA + Cosmetin <=> CoA + Apigenin 7-(6''-malonylglucoside) | cytosol | 2.3.1.115 | - | -
rxn44786_c | UDP-glucose + Cosmetin <=> UDP + apigenin-7-O-gentiobioside | cytosol | - | - | -